glutaminyl-tRNAgln biosynthesis via transamidation in an organism or community that the file does not name
Subsystem of Mada106 (Talon-Jost/SynCom), a genome-scale metabolic model of an organism or community that the file does not name. It holds 3 reactions and 4 genes.

- H2O + L-Glutamine -> NH3 + L-Glutamate in the cytosol. L-Glutamine amidohydrolase (EC 3.5.1.38, 3.5.1.2), encoded by gnl_DSMZ_unitig_0_quiver_consensus_1476268_1476846 and gnl_DSMZ_unitig_0_quiver_consensus_1856555_1855923 and gnl_DSMZ_unitig_0_quiver_consensus_214075_214731.
- ATP + L-Glutamate + tRNA-Glu -> PPi + H+ + AMP + L-Glutamyl-tRNA-Glu in the cytosol. L-Glutamate:tRNA(Glu) ligase (AMP-forming) (EC 6.1.1.17), encoded by gnl_DSMZ_unitig_0_quiver_consensus_949711_951210.
- H2O + D-Glutamine -> NH3 + D-Glutamate in the cytosol. D-Glutamine amidohydrolase (EC 3.5.1.38, 3.5.1.2), encoded by gnl_DSMZ_unitig_0_quiver_consensus_1476268_1476846 and gnl_DSMZ_unitig_0_quiver_consensus_1856555_1855923 and gnl_DSMZ_unitig_0_quiver_consensus_214075_214731.